One subsystem of KBase model GCF_000062885.1, a genome-scale metabolic model of Saccharopolyspora erythraea NRRL 2338: 3 reactions and 8 genes.
The model file names no subsystems; reactions are grouped by the subsystem or pathway that their identifiers have in BiGG, VMH, KEGG or MetaCyc, so a group may be only a fragment of its pathway.

1. Sedoheptulose 1,7-bisphosphate D-glyceraldehyde-3-phosphate-lyase, EC 4.1.2.-, 4.1.2.13
   Sedoheptulose 1,7-bisphosphate ⇌ Glycerone-phosphate + D-Erythrose4-phosphate  (cytosol)
   Genes: fbaA [SACE_RS34660]

2. D-Fructose 6-phosphate:D-glyceraldehyde-3-phosphate glycolaldehyde transferase, EC 2.2.1.1
   D-fructose-6-phosphate + Glyceraldehyde3-phosphate ⇌ D-Xylulose5-phosphate + D-Erythrose4-phosphate  (cytosol)
   Genes: (tkt [SACE_RS10565] and SACE_RS16125) or (SACE_RS21100 and SACE_RS27620) or (SACE_RS21095 and SACE_RS27625)

3. D-fructose-6-phosphate D-erythrose-4-phosphate-lyase (adding phosphate; acetyl-phosphate-forming), EC 4.1.2.22
   Phosphate + D-fructose-6-phosphate → H2O + Acetylphosphate + D-Erythrose4-phosphate  (cytosol)
   Genes: SACE_RS09410

Subsystem: Carbon fixation in photosynthetic organisms